Path2Models BMID000000141610: Biotin metabolism
Organism: Yersinia pestis bv. Antiqua (strain Angola)
16 reactions and 14 genes.
The model assigns no subsystems; reactions are grouped by the KEGG pathway of their KEGG reaction, so a group may be only a fragment of its pathway. Arrows are two-way because the pipeline did not curate directions.

1. Biotinyl-5'-AMP:apo-[carboxylase] ligase (AMP-forming) (MNXR48741_i), EC 6.3.4.10, 6.3.4.11, 6.3.4.15, 6.3.4.9
   H(+) + AMP + Holo-[carboxylase] <-> biotinyl-5'-AMP + Apo-[carboxylase]  (intracellular)
   Genes: YpAngola_A3396

2. biotin:CoA ligase (AMP-forming) (MNXR934_i), EC 6.2.1.11, 6.3.4.10, 6.3.4.11, 6.3.4.15, 6.3.4.9
   H(+) + ATP + biotin <-> diphosphate(3-) + biotinyl-5'-AMP  (intracellular)
   Genes: YpAngola_A3396

3. 7,8-Diaminononanoate:carbon-dioxide cyclo-ligase (MNXR1455_i), EC 6.3.3.3
   3 H(+) + dethiobiotin(1-) + ADP + phosphate <-> 7,8-diaminononanoate cation + CO(2) + ATP  (intracellular)
   Genes: YpAngola_A1428

4. 6-Carboxyhexanoyl-CoA:L-alanine C-carboxyhexanoyltransferase (decarboxylating) (MNXR733_i), EC 2.3.1.47
   H(+) + L-alanine zwitterion + pimeloyl-CoA(5-) <-> 8-amino-7-oxononanoic acid zwitterion + CoA + CO(2)  (intracellular)
   Genes: YpAngola_A1426

5. S-Adenosyl-L-methionine:8-amino-7-oxononanoate aminotransferase (MNXR700_i), EC 2.6.1.62
   8-amino-7-oxononanoic acid zwitterion + S-adenosyl-L-methionine <-> 7,8-diaminononanoate cation + S-adenosyl-4-methylthio-2-oxobutanoate  (intracellular)
   Genes: YpAngola_A1424

6. RXN-11484.c (MNXR61376_i), EC 2.3.1.47
   8-amino-7-oxononanoic acid zwitterion + CO(2) + holo-[acyl-carrier protein] <-> Pimelyl-[acyl-carrier protein] + L-alanine zwitterion  (intracellular)
   Genes: YpAngola_A1426

7. pimelyl-[acyl-carrier protein] methyl ester hydrolase (MNXR9407_i), EC 3.1.1.85
   Pimelyl-[acyl-carrier protein] + methanol <-> Pimelyl-[acyl-carrier protein] methyl ester + H2O  (intracellular)
   Genes: YpAngola_A3748

8. glutaryl-[acp]-methyl-ester:malonyl-[acyl-carrier protein] C-acyltransferase (decarboxylating) (MNXR61371_i), EC 2.3.1.179, 2.3.1.41
   CO(2) + holo-[acyl-carrier protein] + 3-Ketopimeloyl-[acp] methyl ester <-> carboxyacetyl-[acyl-carrier protein] + Glutaryl-[acp] methyl ester  (intracellular)
   Genes: YpAngola_A0371 or YpAngola_A2967 or YpAngola_A3497

9. S-adenosyl-L-methionine:malonyl-CoA O-methyltransferase (MNXR61181_i), EC 2.1.1.197
   H(+) + S-adenosyl-L-homocysteine + Malonyl-[acp] methyl ester <-> S-adenosyl-L-methionine + carboxyacetyl-[acyl-carrier protein]  (intracellular)
   Genes: YpAngola_A1427

10. dethiobiotin:sulfur sulfurtransferase (MNXR59220_i), EC 2.8.1.6
   2 H(+) + dethiobiotin(1-) + 2 S-adenosyl-L-methionine + 2 e(-) + a sulfur acceptor <-> biotin + 2 5'-deoxyadenosine + 2 L-methionine zwitterion  (intracellular)
   Genes: YpAngola_A1425

11. Biotin sulfoxide reductase (MNXR26768_i), EC 1.-.-.-
   H2O + biotin + NADP(+) <-> H(+) + biotinate sulfoxide + NADPH  (intracellular)
   Genes: YpAngola_A3247

12. malonyl-[acyl-carrier protein]-methyl-ester:malonyl-[acyl-carrier protein] C-acyltransferase (MNXR61367_i), EC 2.3.1.179, 2.3.1.41
   CO(2) + holo-[acyl-carrier protein] + 3-Ketoglutaryl-[acp] methyl ester <-> carboxyacetyl-[acyl-carrier protein] + Malonyl-[acp] methyl ester  (intracellular)
   Genes: YpAngola_A0371 or YpAngola_A2967 or YpAngola_A3497

13. 3-hydroxyglutaryl-[acp]-methyl-ester:NADP+ oxidoreductase (MNXR61368_i), EC 1.1.1.100
   H(+) + NADPH + 3-Ketoglutaryl-[acp] methyl ester <-> NADP(+) + 3-Hydroxyglutaryl-[acp] methyl ester  (intracellular)
   Genes: YpAngola_A2968 or YpAngola_A3499

14. 3-hydroxyglutaryl-[acp]-methyl-ester hydro-lyase (MNXR61369_i), EC 4.2.1.59
   H2O + Enoylglutaryl-[acp] methyl ester <-> 3-Hydroxyglutaryl-[acp] methyl ester  (intracellular)
   Genes: YpAngola_A3424

15. 3-hydroxypimeloyl-[acp]-methyl-ester:NADP+ oxidoreductase (MNXR61372_i), EC 1.1.1.100
   H(+) + NADPH + 3-Ketopimeloyl-[acp] methyl ester <-> NADP(+) + 3-Hydroxypimeloyl-[acp] methyl ester  (intracellular)
   Genes: YpAngola_A2968 or YpAngola_A3499

16. 3-hydroxypimeloyl-[acp]-methyl-ester hydro-lyase (MNXR61373_i), EC 4.2.1.59
   H2O + Enoylpimeloyl-[acp] methyl ester <-> 3-Hydroxypimeloyl-[acp] methyl ester  (intracellular)
   Genes: YpAngola_A3424

Genes: YpAngola_A3396, YpAngola_A1425, YpAngola_A1428, YpAngola_A1424, YpAngola_A1426, YpAngola_A3748, YpAngola_A1427, YpAngola_A2968, YpAngola_A3499, YpAngola_A3424, YpAngola_A0371, YpAngola_A2967, YpAngola_A3497, YpAngola_A3247